De Novo Triacylglycerol Biosynthesis TG(20:2(11Z,14Z)/18:3(6Z,9Z,12Z)/20:2(11Z,14Z)) (SMP0034618, PW035520)

Organism: Homo sapiens
Category: Metabolic

Summary
A triglyceride (TG, triacylglycerol, TAG, or triacylglyceride) is an ester derived from glycerol and three fatty acids. Triglycerides are the main constituents of body fat in humans and other animals, as well as vegetable fat. They are also present in the blood to enable the bidirectional transference of adipose fat and blood glucose from the liver, and are a major component of human skin oils. (Wikipedia) De novo biosynthesis of triglycerides is also known as the phosphatidic acid pathway, and it is mainly associated with the liver and adipose tissue. All membrane-localized enzymes are coloured dark green in the image. First, dihydroxyacetone phosphate (or glycerone phosphate) from glycolysis is used by the cytosolic enzyme glycerol-3-phosphate dehydrogenase [NAD(+)] to synthesize sn-glycerol 3-phosphate. Second, the mitochondrial outer membrane enzyme glycerol-3-phosphate acyltransferase esterifies an acyl-group to the sn-1 position of sn-glycerol 3-phosphate to form 1-acyl-sn-glycerol 3-phosphate (lysophosphatidic acid or LPA). The next three steps are localized to the endoplasmic reticulum membrane. The enzyme 1-acyl-sn-glycerol-3-phosphate acyltransferase converts LPA into phosphatidic acid (1,2-diacyl-sn-glycerol 3-phosphate) by esterifying an acyl-group to the sn-2 position of the glycerol backbone. Next, magnesium-dependent phosphatidate phosphatase catalyzes the conversion of phosphatidic acid into diacylglycerol. Last, the enzyme diacylglycerol O-acyltransferase synthesizes triacylglycerol from diacylglycerol and a fatty acyl-CoA.

Reactions
1. NADH + Dihydroxyacetone phosphate + Hydrogen Ion => NAD + Glycerol 3-phosphate; catalyst: Glycerol-3-phosphate dehydrogenase [NAD(+)], cytoplasmic (GPD1)
2. Eicosadienoyl-CoA + Glycerol 3-phosphate => Coenzyme A + LPA(20:2(11Z,14Z)/0:0); catalyst: Glycerol-3-phosphate acyltransferase 1, mitochondrial (GPAM)
3. gamma-Linolenoyl-CoA + LPA(20:2(11Z,14Z)/0:0) => Coenzyme A + PA(20:2(11Z,14Z)/18:3(6Z,9Z,12Z)); catalyst: 1-acyl-sn-glycerol-3-phosphate acyltransferase alpha (AGPAT1)
4. Water + PA(20:2(11Z,14Z)/18:3(6Z,9Z,12Z)) => DG(20:2(11Z,14Z)/18:3(6Z,9Z,12Z)/0:0) + Phosphate; catalyst: Phosphatidate phosphatase LPIN1 (LPIN1)
5. DG(20:2(11Z,14Z)/18:3(6Z,9Z,12Z)/0:0) + Eicosadienoyl-CoA => Coenzyme A + TG(20:2(11Z,14Z)/18:3(6Z,9Z,12Z)/20:2(11Z,14Z)); catalyst: Diacylglycerol O-acyltransferase 1 (DGAT1)

Linked pathways
Glycolysis via Dihydroxyacetone phosphate

Proteins
Glycerol-3-phosphate acyltransferase 1, mitochondrial (GPAM, Q9HCL2); Glycerol-3-phosphate dehydrogenase [NAD(+)], cytoplasmic (GPD1, P21695); 1-acyl-sn-glycerol-3-phosphate acyltransferase alpha (AGPAT1, Q99943); Diacylglycerol O-acyltransferase 1 (DGAT1, O75907); Phosphatidate phosphatase LPIN1 (LPIN1, Q14693)

Metabolites
Coenzyme A; DG(20:2(11Z,14Z)/18:3(6Z,9Z,12Z)/0:0); Dihydroxyacetone phosphate; Eicosadienoyl-CoA; Glycerol 3-phosphate; Hydrogen Ion; LPA(20:2(11Z,14Z)/0:0); NAD; NADH; PA(20:2(11Z,14Z)/18:3(6Z,9Z,12Z)); Phosphate; TG(20:2(11Z,14Z)/18:3(6Z,9Z,12Z)/20:2(11Z,14Z)); Water; gamma-Linolenoyl-CoA

References
PMID 18238778, PMID 21873652, PMID 16214399, PMID 8944226, PMID 24549054, PMID 7772607, PMID 14702039, PMID 17974005